Aminobenzoate degradation in Lactobacillus reuteri (strain ATCC 55730 / SD2112)
Subsystem of Path2Models BMID000000141561, a genome-scale metabolic model of Lactobacillus reuteri (strain ATCC 55730 / SD2112). It holds 1 reaction and 1 gene.
The model assigns no subsystems; reactions are grouped by the KEGG pathway of their KEGG reaction, so a group may be only a fragment of its pathway. Arrows are two-way because the pipeline did not curate directions.

- H2O + Benzoyl phosphate <=> 2 H(+) + benzoate + phosphate in the intracellular. Benzoyl phosphate phosphohydrolase (EC 3.6.1.7), encoded by HMPREF0538_20235.